One subsystem of AGORA2 Escherichia coli P0304777 2, a genome-scale metabolic model of Escherichia coli P0304777 2, version 2.01: 20 reactions and 22 genes.

1. Methyltransferase, EC 2.1.1.-
   5 Methyltetrahydropteroyltri L glutamate + S-Adenosyl-L-homocysteine + proton <=> S-Adenosyl-L-methionine + Tetrahydropteroyltri L glutamate  (cytosol)
   Genes: ECP03047772_RS22740

2. S-adenosylhomocysteine nucleosidase reversible, EC 3.2.2.9
   S-Adenosyl-L-homocysteine + Water <=> Adenine + S-Ribosyl-L-homocysteine  (cytosol)
   Genes: ECP03047772_RS03025 and ECP03047772_RS03025

3. S-ribosylhomocysteine cleavage enzyme, EC 4.4.1.21
   S-Ribosyl-L-homocysteine => 4,5-dihydroxy-2,3-pentanedione + L-homocysteine  (cytosol)
   Genes: ECP03047772_RS16215

4. Cystathionine Beta-Synthase, EC 4.2.1.22
   L-homocysteine + L-serine => L-cystathionine + Water  (cytosol)
   Genes: 1116164.3.2854_5.peg or 1116164.3.2860_7.peg

5. cystathionine b-lyase, EC 4.4.1.8
   L-cystathionine + Water => L-homocysteine + Ammonium + Pyruvate  (cytosol)
   Genes: 1116164.3.3514_18.peg

6. Methionine Synthase, EC 2.1.1.13
   5-Methyltetrahydrofolate + L-homocysteine => proton + L-methionine + 5,6,7,8-Tetrahydrofolate  (cytosol)
   Genes: 1116164.3.4624.peg

7. Methionine Adenosyltransferase, EC 2.5.1.6
   ATP + Water + L-methionine => S-Adenosyl-L-methionine + hydrogenphosphate + Diphosphate  (cytosol)
   Genes: ECP03047772_RS17690

8. L-methionine-S-oxide reductase, reversible, EC 1.8.4.13, 1.8.4.14
   L-Methionine Sulfoxide + Reduced thioredoxin <=> Water + L-methionine + Oxidized thioredoxin  (cytosol)
   Genes: ECP03047772_RS24880

9. cysteine synthase (Thiosulfate), EC 2.5.1.47
   O-Acetyl-L-serine + Reduced thioredoxin + thiosulfate(2-) <=> Acetate + L-cysteine + proton + Sulfite + Oxidized thioredoxin  (cytosol)
   Genes: ECP03047772_RS14780

10. Cysteine Desulfhydrase, EC 4.4.1.1
   L-cysteine + Water => Hydrogen sulfide + Ammonium + Pyruvate  (cytosol)
   Genes: ECP03047772_RS18110

11. cysteine synthase, EC 2.5.1.47
   O-Acetyl-L-serine + Hydrogen sulfide => Acetate + L-cysteine + proton  (cytosol)
   Genes: 1116164.3.2854_5.peg or 1116164.3.2860_7.peg

12. O-Acetyl-L-homoserine succinate-lyase (adding cysteine), EC 2.5.1.48
   O-Acetyl-L-homoserine + L-cysteine => Acetate + L-cystathionine + proton  (cytosol)
   Genes: 1116164.3.4550.peg

13. O-succinylhomoserine lyase reversible, EC 4.2.99.9
   L-cysteine + O-Succinyl-L-homoserine <=> L-cystathionine + proton + Succinate  (cytosol)
   Genes: ECP03047772_RS23360

14. O-succinylhomoserine lyase (elimination), reversible, EC 4.2.99.9
   Water + O-Succinyl-L-homoserine <=> 2-Oxobutanoate + proton + Ammonium + Succinate  (cytosol)
   Genes: ECP03047772_RS23360

15. 5 methyltetrahydropteroyltriglutamate homocysteine S methyltransferase, EC 2.1.1.14
   5 Methyltetrahydropteroyltri L glutamate + L-homocysteine => L-methionine + Tetrahydropteroyltri L glutamate  (cytosol)
   Genes: 1116164.3.4431_18.peg

16. homoserine O-succinyltransferase, EC 2.3.1.46
   L-homoserine + Succinyl-CoA => Coenzyme A + O-Succinyl-L-homoserine  (cytosol)
   Genes: 1116164.3.4617.peg

17. RE3009C
   Phosphoadenosine phosphosulfate + Reduced thioredoxin => 2 proton + adenosine 3,5-bismonophosphate(4-) + Sulfite + Oxidized thioredoxin  (cytosol)
   Genes: ECP03047772_RS16635 and unknown gene

18. Serine acetyltransferase (EC 2.3.1.30)
   Acetyl-CoA + L-serine => O-Acetyl-L-serine + Coenzyme A  (cytosol)
   Genes: 1116164.3.4168_1.peg or 1116164.3.724_4.peg

19. 2-keto-4-methylthiobutyrate transamination, EC 2.6.1.5, 2.6.1.57
   2-keto-4-methylthiobutyrate + L-glutamate => 2-Oxoglutarate + L-methionine  (cytosol)
   Genes: ECP03047772_RS04630

20. L-Serine Ammonia-Lyase Ec:4.3.1.17
   L-serine => Ammonium + Pyruvate  (cytosol)
   Genes: (ECP03047772_RS18685 or ECP03047772_RS10955 or ECP03047772_RS16835) and (ECP03047772_RS18685 or ECP03047772_RS16835 or ECP03047772_RS10955)

Genes: ECP03047772_RS22740, ECP03047772_RS03025, ECP03047772_RS18110, 1116164.3.2854_5.peg, 1116164.3.2860_7.peg, ECP03047772_RS14780, 1116164.3.3514_18.peg, 1116164.3.4617.peg, ECP03047772_RS17690, 1116164.3.4550.peg, 1116164.3.4624.peg, ECP03047772_RS24880, 1116164.3.4431_18.peg, ECP03047772_RS16635, ECP03047772_RS16215, 1116164.3.4168_1.peg, 1116164.3.724_4.peg, ECP03047772_RS23360, ECP03047772_RS04630, ECP03047772_RS18685, ECP03047772_RS10955, ECP03047772_RS16835

Subsystem: Methionine and cysteine metabolism